Transport, Outer Membrane Porin in an organism or community that the file does not name (part 1 of 2)
Subsystem of universal_model_io (krotlkpt/D_glgC_FBA), a genome-scale metabolic model of an organism or community that the file does not name. It holds 304 reactions.
The model file names no subsystems; reactions are grouped by the subsystem or pathway that their identifiers have in BiGG, VMH, KEGG or MetaCyc, so a group may be only a fragment of its pathway.

- (S)-Propane-1,2-diol [extracellular space] -> (S)-Propane-1,2-diol [compartment p]. (S)-Propane-1,2-diol transport via diffusion (extracellular to periplasm), no gene assigned.
- 2',3'-Cyclic CMP [extracellular space] -> 2',3'-Cyclic CMP [compartment p]. 23cCMP transport via diffusion (extracellular to periplasm), no gene assigned.
- 2',3'-Cyclic GMP [extracellular space] -> 2',3'-Cyclic GMP [compartment p]. 23cGMP transport via diffusion (extracellular to periplasm), no gene assigned.
- 3 AMP C10H12N5O7P [extracellular space] -> 3 AMP C10H12N5O7P [compartment p]. 3AMP transport via diffusion (extracellular to periplasm), no gene assigned.
- Guanosine 3 phosphate C10H12N5O8P [extracellular space] -> Guanosine 3 phosphate C10H12N5O8P [compartment p]. 3GMP transport via diffusion (extracellular to periplasm), no gene assigned.
- 3-Hydroxypropanoate [extracellular space] -> 3-Hydroxypropanoate [compartment p]. 3-hydroxypropionate transport via diffusion (extracellular to periplasm), no gene assigned.
- 3 UMP C9H11N2O9P [extracellular space] -> 3 UMP C9H11N2O9P [compartment p]. 3UMP transport via diffusion (extracellular to periplasm), no gene assigned.
- 5-Methylthio-D-ribose [extracellular space] -> 5-Methylthio-D-ribose [compartment p]. 5-Methylthio-D-ribose transport via proton diffusion (extracellular to periplasm), no gene assigned.
- Acetoacetate [extracellular space] -> Acetoacetate [compartment p]. Acetoacetate transport via diffusion (extracellular to periplasm), no gene assigned.
- Acetaldehyde [extracellular space] -> Acetaldehyde [compartment p]. Acetaldehyde transport via diffusion (extracellular to periplasm), no gene assigned.
- N-Acetyl-D-glucosamine [extracellular space] -> N-Acetyl-D-glucosamine [compartment p]. N-Acetyl-D-glucosamine transport via diffusion (extracellular to periplasm), no gene assigned.
- N-Acetyl-D-mannosamine [extracellular space] -> N-Acetyl-D-mannosamine [compartment p]. N-acetyl-D-mannosamine transport via diffusion (extracellular to periplasm), no gene assigned.
- N-Acetylmuramate [extracellular space] -> N-Acetylmuramate [compartment p]. N-acetylmuramate transport via diffusion (extracellular to periplasm), no gene assigned.
- Acetate [extracellular space] -> Acetate [compartment p]. Acetate transport via diffusion (extracellular to periplasm), no gene assigned.
- Adenine [extracellular space] -> Adenine [compartment p]. Adenine transport via diffusion (extracellular to periplasm), no gene assigned.
- Agmatine [extracellular space] -> Agmatine [compartment p]. Agmatine transport via diffusion (extracellular to periplasm), no gene assigned.
- D-Alanyl-D-alanine [extracellular space] -> D-Alanyl-D-alanine [compartment p]. D-alanyl-D-alanine (DalaDala) transport via diffusion (extracellular to periplasm), no gene assigned.
- Allantoin [extracellular space] -> Allantoin [compartment p]. Allantoin transport via diffusion (extracellular to periplasm), no gene assigned.
- AMP C10H12N5O7P [extracellular space] -> AMP C10H12N5O7P [compartment p]. AMP transport via diffusion (extracellular to periplasm), no gene assigned.
- N-Acetyl-D-glucosamine(anhydrous)N-Acetylmuramic acid [extracellular space] -> N-Acetyl-D-glucosamine(anhydrous)N-Acetylmuramic acid [compartment p]. GlcNAc-anhMurNAc transport via diffusion (extracellular to periplasm), no gene assigned.
- L-Arabinose [extracellular space] -> L-Arabinose [compartment p]. L-arabinose transport via diffusion (extracellular to periplasm), no gene assigned.
- L-Arginine [extracellular space] -> L-Arginine [compartment p]. L-arginine transport via diffusion (extracellular to periplasm), no gene assigned.
- L-Ascorbate [extracellular space] -> L-Ascorbate [compartment p]. L-ascorbate transport via diffusion (extracellular to periplasm), no gene assigned.
- L-Asparagine [extracellular space] -> L-Asparagine [compartment p]. L-asparagine transport via diffusion (extracellular to periplasm), no gene assigned.
- L-Aspartate [extracellular space] -> L-Aspartate [compartment p]. L-aspartate transport via diffusion (extracellular to periplasm), no gene assigned.
- Butyrate (n-C4:0) [extracellular space] -> Butyrate (n-C4:0) [compartment p]. Butyrate transport via diffusion (extracellular to periplasm), no gene assigned.
- Calcium [extracellular space] -> Calcium [compartment p]. Calcium (Ca+2) transport via diffusion (extracellular to periplasm) (EC 3.6.3.8), no gene assigned.
- Cys Gly C5H10N2O3S [extracellular space] -> Cys Gly C5H10N2O3S [compartment p]. L-Cysteinylglycine transport via diffusion (extracellular to periplasm), no gene assigned.
- N,N'-diacetylchitobiose [extracellular space] -> N,N'-diacetylchitobiose [compartment p]. Chitobiose transport via diffusion (extracellular to periplasm), no gene assigned.
- Citrate [extracellular space] -> Citrate [compartment p]. Citrate transport via diffusion (extracellular to periplasm), no gene assigned.
- Chloride [extracellular space] -> Chloride [compartment p]. Chloride (Cl-1) transport via diffusion (extracellular to periplasm), no gene assigned.
- CO2 [extracellular space] -> CO2 [compartment p]. CO2 transport via diffusion (extracellular to periplasm), no gene assigned.
- L-Carnitine [extracellular space] -> L-Carnitine [compartment p]. L-carnitine transport via diffusion (extracellular to periplasm), no gene assigned.
- Copper [extracellular space] -> Copper [compartment p]. Copper (Cu+2) transport via diffusion (extracellular to periplasm), no gene assigned.
- Cyanate [extracellular space] -> Cyanate [compartment p]. Cyanate transport via diffusion (extracellular to periplasm), no gene assigned.
- D-Cysteine [extracellular space] -> D-Cysteine [compartment p]. D-cysteine transport via diffusion (extracellular to periplasm), no gene assigned.
- D-Lactate [extracellular space] -> D-Lactate [compartment p]. D-lactate transport via diffusion (extracellular to periplasm), no gene assigned.
- DAMP C10H12N5O6P [extracellular space] -> DAMP C10H12N5O6P [compartment p]. DAMP transport via diffusion (extracellular to periplasm), no gene assigned.
- 1,5-Diaminopentane [extracellular space] -> 1,5-Diaminopentane [compartment p]. 1,5-Diaminopentane transport via diffusion (extracellular to periplasm), no gene assigned.
- Decanoate (n-C10:0) [extracellular space] -> Decanoate (n-C10:0) [compartment p]. Decanoate transport via diffusion (extracellular to periplasm), no gene assigned.
- DCMP C9H12N3O7P [extracellular space] -> DCMP C9H12N3O7P [compartment p]. DCMP transport via diffusion (extracellular to periplasm), no gene assigned.
- 2-Dehydro-3-deoxy-D-gluconate [extracellular space] -> 2-Dehydro-3-deoxy-D-gluconate [compartment p]. 2-dehydro-3-deoxy-D-gluconate transport via diffusion (extracellular to periplasm), no gene assigned.
- DGMP C10H12N5O7P [extracellular space] -> DGMP C10H12N5O7P [compartment p]. DGMP transport via diffusion (extracellular to periplasm), no gene assigned.
- Dihydroxyacetone [extracellular space] -> Dihydroxyacetone [compartment p]. Dihydroxyacetone transport via diffusion (extracellular to periplasm), no gene assigned.
- Dimethyl sulfoxide [extracellular space] -> Dimethyl sulfoxide [compartment p]. Dimethyl sulfoxide transport via diffusion (extracellular to periplasm), no gene assigned.
- DTMP C10H13N2O8P [extracellular space] -> DTMP C10H13N2O8P [compartment p]. DTMP transport via diffusion (extracellular to periplasm), no gene assigned.
- Ethanolamine [extracellular space] -> Ethanolamine [compartment p]. Ethanolamine transport via diffusion (extracellular), no gene assigned.
- Ethanol [extracellular space] -> Ethanol [compartment p]. Ethanol transport via diffusion (extracellular to periplasm), no gene assigned.
- Fe2+ [extracellular space] -> Fe2+ [compartment p]. Iron (II) transport via diffusion (extracellular to periplasm), no gene assigned.
- Iron (Fe3+) [extracellular space] -> Iron (Fe3+) [compartment p]. Iron (III) transport via diffusion (extracellular to periplasm), no gene assigned.
- Formate [extracellular space] -> Formate [compartment p]. Formate transport via diffusion (extracellular to periplasm), no gene assigned.
- Fusidic acid [extracellular space] -> Fusidic acid [compartment p]. Fusidic acid transport via diffusion (extracellular to periplasm), no gene assigned.
- Sn-Glycero-3-phosphoethanolamine [extracellular space] -> Sn-Glycero-3-phosphoethanolamine [compartment p]. Glycero-3-phosphoethanolamine transport via diffusion (extracellular to periplasm), no gene assigned.
- Sn-Glycero-3-phospho-1-inositol [extracellular space] -> Sn-Glycero-3-phospho-1-inositol [compartment p]. Glycero-3-phospho-1-inositol transport via diffusion (extracellular to periplasm), no gene assigned.
- D-Glucose 6-phosphate [extracellular space] -> D-Glucose 6-phosphate [compartment p]. Glucose 6-phosphate transport via diffusion (extracellular to periplasm), no gene assigned.
- Alpha-D-Galactose 1-phosphate [extracellular space] -> Alpha-D-Galactose 1-phosphate [compartment p]. D-galactose 1-phosphate transport via diffusion (extracellular to periplasm), no gene assigned.
- L-Galactonate [extracellular space] -> L-Galactonate [compartment p]. L-galactonate transport via diffusion (extracellular to periplasm), no gene assigned.
- D-Galactonate [extracellular space] -> D-Galactonate [compartment p]. D-galactonate transport via diffusion (extracellular to periplasm), no gene assigned.
- D-Galacturonate [extracellular space] -> D-Galacturonate [compartment p]. D-galacturonate transport via diffusion (extracellular to periplasm), no gene assigned.
- D-Glucosamine [extracellular space] -> D-Glucosamine [compartment p]. D-glucosamine transport via diffusion (extracellular to periplasm), no gene assigned.
- Gamma-butyrobetaine [extracellular space] -> Gamma-butyrobetaine [compartment p]. Gamma-butyrobetaine transport via diffusion (extracellular to periplasm), no gene assigned.
- GDP C10H12N5O11P2 [extracellular space] -> GDP C10H12N5O11P2 [compartment p]. GDP transport via diffusion (extracellular to periplasm), no gene assigned.
- D-Glucuronate 1-phosphate [extracellular space] -> D-Glucuronate 1-phosphate [compartment p]. D-glucuronate 1-phosphate transport via diffusion (extracellular to periplasm), no gene assigned.
- D-Glucuronate [extracellular space] -> D-Glucuronate [compartment p]. D-glucuronat transport via diffusion (extracellular to periplasm), no gene assigned.
- L-Glutamine [extracellular space] -> L-Glutamine [compartment p]. L-glutamine transport via diffusion (extracellular to periplasm), no gene assigned.
- L-Glutamate [extracellular space] -> L-Glutamate [compartment p]. L-glutamate transport via diffusion (extracellular to periplasm), no gene assigned.
- D-Glyceraldehyde [extracellular space] -> D-Glyceraldehyde [compartment p]. Glyceraldehyde transport via diffusion (extracellular to periplasm), no gene assigned.
- Glycine betaine [extracellular space] -> Glycine betaine [compartment p]. Glycine betaine transport via diffusion (extracellular to periplasm), no gene assigned.
- (R)-Glycerate [extracellular space] -> (R)-Glycerate [compartment p]. D-glycerate transport via diffusion (extracellular to periplasm), no gene assigned.
- Glycolate C2H3O3 [extracellular space] -> Glycolate C2H3O3 [compartment p]. Glycolate transport via diffusion (extracellular to periplasm), no gene assigned.
- Glycerol [extracellular space] -> Glycerol [compartment p]. Glycerol transport via diffusion (extracellular to periplasm), no gene assigned.
- Oxidized glutathione [extracellular space] -> Oxidized glutathione [compartment p]. Glutathione (ox) transport via diffusion (extracellular to periplasm), no gene assigned.
- Reduced glutathione [extracellular space] -> Reduced glutathione [compartment p]. Glutathione transport via diffusion (extracellular to periplasm), no gene assigned.
- GTP C10H12N5O14P3 [extracellular space] -> GTP C10H12N5O14P3 [compartment p]. GTP transport via diffusion (extracellular to periplasm), no gene assigned.
- Hydrogen peroxide [extracellular space] -> Hydrogen peroxide [compartment p]. Hydrogen peroxide transport via diffusion (external), no gene assigned.
- Hydrogen sulfide [extracellular space] -> Hydrogen sulfide [compartment p]. H2s transport via diffusion (extracellular to periplasm), no gene assigned.
- Hydrogen [extracellular space] -> Hydrogen [compartment p]. Hydrogen transport via diffusion (extracellular to periplasm), no gene assigned.
- L-Histidine [extracellular space] -> L-Histidine [compartment p]. L-histidine transport via diffusion (extracellular to periplasm), no gene assigned.
- Hypoxanthine [extracellular space] -> Hypoxanthine [compartment p]. Hypoxanthine transport via diffusion (extracellular to periplasm), no gene assigned.
- H+ [extracellular space] -> H+ [compartment p]. Proton transport via diffusion (extracellular to periplasm), no gene assigned.
- L-Isoleucine [extracellular space] -> L-Isoleucine [compartment p]. L-isoleucine transport via diffusion (extracellular to periplasm), no gene assigned.
- IMP C10H11N4O8P [extracellular space] -> IMP C10H11N4O8P [compartment p]. IMP transport via diffusion (extracellular to periplasm), no gene assigned.
- Isethionic acid [extracellular space] -> Isethionic acid [compartment p]. Isethionate transport via diffusion (extracellular to periplasm), no gene assigned.
- Potassium [extracellular space] -> Potassium [compartment p]. Potassium transport via diffusion (extracellular to periplasm), no gene assigned.
- L-alanine-L-glutamate [extracellular space] -> L-alanine-L-glutamate [compartment p]. L-alanyl-L-glutamate transport via diffusion (extracellular to periplasm), no gene assigned.
- Lactose C12H22O11 [extracellular space] -> Lactose C12H22O11 [compartment p]. Lactose transport via diffusion (extracellular to periplasm), no gene assigned.
- L-Lysine [extracellular space] -> L-Lysine [compartment p]. L-lysine transport via diffusion (extracellular to periplasm), no gene assigned.
- L-Malate [extracellular space] -> L-Malate [compartment p]. Malate transport via diffusion (extracellular to periplasm), no gene assigned.
- D-Mannose 6-phosphate [extracellular space] -> D-Mannose 6-phosphate [compartment p]. Mannose 6-phosphate transport via diffusion (extracellular to periplasm), no gene assigned.
- D-Methionine [extracellular space] -> D-Methionine [compartment p]. D-methionine transport via diffusion (extracellular to periplasm), no gene assigned.
- L-Methionine Sulfoxide [extracellular space] -> L-Methionine Sulfoxide [compartment p]. L-methionine S-oxide diffusion (extracellular), no gene assigned.
- Magnesium [extracellular space] -> Magnesium [compartment p]. Magnesium (Mg+2) transport via diffusion (extracellular to periplasm), no gene assigned.
- Minocycline [extracellular space] -> Minocycline [compartment p]. Minocycline transport via diffusion (extracellular to periplasm), no gene assigned.
- S-Methyl-L-methionine [extracellular space] -> S-Methyl-L-methionine [compartment p]. S-methyl-L-methionine transport via diffusion (extracellular to periplasm), no gene assigned.
- D-Mannitol [extracellular space] -> D-Mannitol [compartment p]. Mannitol transport via diffusion (extracellular to periplasm), no gene assigned.
- Manganese [extracellular space] -> Manganese [compartment p]. Manganese (Mn+2) transport via diffusion (extracellular to periplasm), no gene assigned.
- Molybdate [extracellular space] -> Molybdate [compartment p]. Molybdate transport via diffusion (extracellular to periplasm), no gene assigned.
- Nicotinate [extracellular space] -> Nicotinate [compartment p]. Nicotinic acid transport via diffusion (extracellular to periplasm), no gene assigned.
- Nitrate [extracellular space] -> Nitrate [compartment p]. Nitrate transport via diffusion (extracellular to periplasm), no gene assigned.
- Nitric oxide [extracellular space] -> Nitric oxide [compartment p]. Nitric oxide transport via diffusion (extracellular to periplasm), no gene assigned.
- Ornithine [extracellular space] -> Ornithine [compartment p]. Ornithine transport via diffusion (extracellular to periplasm), no gene assigned.
- Orotate C5H3N2O4 [extracellular space] -> Orotate C5H3N2O4 [compartment p]. Orotate transport via diffusion (extracellular to periplasm), no gene assigned.
- Phenylacetaldehyde [extracellular space] -> Phenylacetaldehyde [compartment p]. Phenethylacetaldehyde transport via diffusion (extracellular to periplasm), no gene assigned.
- Phenethylamine [extracellular space] -> Phenethylamine [compartment p]. Phenethylamine transport via diffusion (extracellular to periplasm), no gene assigned.
- Phosphate [extracellular space] -> Phosphate [compartment p]. Phosphate transport via diffusion (extracellular to periplasm), no gene assigned.
- Propanal [extracellular space] -> Propanal [compartment p]. Propanal transport via diffusion (extracellular to periplasm), no gene assigned.
- Phenylpropanoate [extracellular space] -> Phenylpropanoate [compartment p]. 3-phenylpropionate transport via diffusion (extracellular to periplasm), no gene assigned.
- L-Prolinylglycine [extracellular space] -> L-Prolinylglycine [compartment p]. L-Prolinylglycine transport via diffusion (extracellular to periplasm), no gene assigned.
- L-Proline [extracellular space] -> L-Proline [compartment p]. L-proline transport via diffusion (extracellular to periplasm), no gene assigned.
- Pyridoxine [extracellular space] -> Pyridoxine [compartment p]. Pyridoxine transport via diffusion (extracellular), no gene assigned.
- Pyridoxal [extracellular space] -> Pyridoxal [compartment p]. Pyridoxal transport via diffusion (extracellular), no gene assigned.
- Quinate [extracellular space] -> Quinate [compartment p]. Quinate transport via diffusion (extracellular to periplasm), no gene assigned.
- Alpha-D-Ribose 5-phosphate [extracellular space] -> Alpha-D-Ribose 5-phosphate [compartment p]. Ribose 5-phosphate transport via diffusion (extracellular to periplasm), no gene assigned.
- D-Ribose [extracellular space] -> D-Ribose [compartment p]. Ribose transport via diffusion (extracellular to periplasm), no gene assigned.
- Selenate [extracellular space] -> Selenate [compartment p]. Selenate transport via diffusion (extracellular to periplasm), no gene assigned.
- L-Serine [extracellular space] -> L-Serine [compartment p]. L-serine transport via diffusion (extracellular to periplasm), no gene assigned.
- Selenite [extracellular space] -> Selenite [compartment p]. Selenite transport via diffusion (extracellular to periplasm), no gene assigned.
- Sulfur dioxide [extracellular space] -> Sulfur dioxide [compartment p]. SO2 transport via diffusion (extracellular to periplasm), no gene assigned.
- Sulfate [extracellular space] -> Sulfate [compartment p]. Sulfate transport via diffusion (extracellular to periplasm), no gene assigned.
- Succinate [extracellular space] -> Succinate [compartment p]. Succinate transport via diffusion (extracellular to periplasm), no gene assigned.
- Sucrose C12H22O11 [extracellular space] -> Sucrose C12H22O11 [compartment p]. Sucrose transport transport via diffusion (extracellular to periplasm), no gene assigned.
- Sucrose C12H22O11 [compartment p] -> Sucrose C12H22O11 [cytosol]. Sucrose transport via permease, no gene assigned.
- Sulfoacetate [extracellular space] -> Sulfoacetate [compartment p]. Sulfoaceate transport via diffusion (extracellular to periplasm), no gene assigned.
- L-tartrate [extracellular space] -> L-tartrate [compartment p]. Tartrate transport via diffusion (extracellular to periplasm), no gene assigned.
- Taurine C2H7NO3S [extracellular space] -> Taurine C2H7NO3S [compartment p]. Taurine transport via diffusion (extracellular to periplasm), no gene assigned.
- Thymidine C10H14N2O5 [extracellular space] -> Thymidine C10H14N2O5 [compartment p]. Thymidine transport via diffusion (extracellular to periplasm), no gene assigned.
- L-Threonine O-3-phosphate [extracellular space] -> L-Threonine O-3-phosphate [compartment p]. Phospho-L-threonine transport via diffusion (extracellular to periplasm), no gene assigned.
- Thymine C5H6N2O2 [extracellular space] -> Thymine C5H6N2O2 [compartment p]. Thymine transport via diffusion (extracellular to periplasm), no gene assigned.
- Trimethylamine [extracellular space] -> Trimethylamine [compartment p]. Trimethylamine transport via diffusion (extracellular to periplasm), no gene assigned.
- Trehalose [extracellular space] -> Trehalose [compartment p]. Trehalose transport via diffusion (extracellular to periplasm), no gene assigned.
- L-Tryptophan [extracellular space] -> L-Tryptophan [compartment p]. L-tryptophan transport via diffusion (extracellular to periplasm), no gene assigned.
- Thiosulfate [extracellular space] -> Thiosulfate [compartment p]. Thiosulfate transport via diffusion (extracellular to periplasm), no gene assigned.
- UDP-N-acetyl-D-glucosamine [extracellular space] -> UDP-N-acetyl-D-glucosamine [compartment p]. UDP-N-acetyl-D-glucosamine transport via diffusion (extracellular to periplasm), no gene assigned.
- UDP-N-acetyl-D-galactosamine [extracellular space] -> UDP-N-acetyl-D-galactosamine [compartment p]. UDP-N-acetyl-D-galactosamine transport via diffusion (extracellular to periplasm), no gene assigned.
- UDPgalactose [extracellular space] -> UDPgalactose [compartment p]. UDPgalactose transport via diffusion (extracellular to periplasm), no gene assigned.
- L-Valine [extracellular space] -> L-Valine [compartment p]. L-valine transport via diffusion (extracellular to periplasm), no gene assigned.
- Xanthine [extracellular space] -> Xanthine [compartment p]. Xanthine transport via diffusion (extracellular to periplasm), no gene assigned.
- Xanthosine 5'-phosphate [extracellular space] -> Xanthosine 5'-phosphate [compartment p]. XMP transport via diffusion (extracellular to periplasm), no gene assigned.
- D-Xylose [extracellular space] -> D-Xylose [compartment p]. D-xylose transport via diffusion (extracellular to periplasm), no gene assigned.
- Zinc [extracellular space] -> Zinc [compartment p]. Zinc (Zn+2) transport via diffusion (extracellular to periplasm), no gene assigned.
- Deoxyribose C5H10O4 [extracellular space] -> Deoxyribose C5H10O4 [compartment p]. Deoxyribose transport via diffusion extracellular to periplasm, no gene assigned.
- D-Tagatose [extracellular space] -> D-Tagatose [compartment p]. D Tagatose transport via diffusion extracellular to periplasm, no gene assigned.
- Cis-Aconitate [extracellular space] -> Cis-Aconitate [compartment p]. Cisaconitat transport via diffusion extracellular to periplasm, no gene assigned.
- Formamide [extracellular space] -> Formamide [compartment p]. Formamide transport via diffusion extracellular to periplasm, no gene assigned.
- Cellobiose [extracellular space] -> Cellobiose [compartment p]. Cellobiose transport transport via diffusion extracellular to periplasm, no gene assigned.
- Cellobiose [compartment p] -> Cellobiose [cytosol]. Cellobiose transport via permease, no gene assigned.
- D Galactosamine C6H13NO5 [extracellular space] -> D Galactosamine C6H13NO5 [compartment p]. D Galactosamine transport transport via diffusion extracellular to periplasm, no gene assigned.
- Raffinose C18H32O16 [extracellular space] -> Raffinose C18H32O16 [compartment p]. Raffinose transport transport via diffusion extracellular to periplasm, no gene assigned.
- 4 Hydroxyphenylacetic acid C8H8O3 [extracellular space] -> 4 Hydroxyphenylacetic acid C8H8O3 [compartment p]. 4 hydroxyphenylacetate transport via diffusion extracellular to periplasm, no gene assigned.
- Residual-atoms-of-reaction-DMBZIDSYN [extracellular space] -> Residual-atoms-of-reaction-DMBZIDSYN [compartment p]. Residual atoms of reaction DMBZIDSYN transport via diffusion extracellular to periplasm, no gene assigned.
- Phosphoenolpyruvate [extracellular space] -> Phosphoenolpyruvate [compartment p]. Phosphoenolpyruvate transport via diffusion extracellular to periplasm, no gene assigned.
- Ferrioxamine-E [extracellular space] -> Ferrioxamine-E [compartment p]. Ferrioxamine E transport via diffusion extracellular to periplasm, no gene assigned.
- 4-Hydroxy-benzyl alcohol [extracellular space] -> 4-Hydroxy-benzyl alcohol [compartment p]. 4-hydroxy-benzyl alcohol transport via diffusion (extracellular to periplasm), no gene assigned.